One subsystem of AGORA2 Enterococcus faecalis M7, a genome-scale metabolic model of Enterococcus faecalis M7, version 2.01: 7 reactions and 9 genes.

1. 4-Hydroxy-L-threonine synthase, EC 4.2.3.1
   Water + O-Phospho-4-hydroxy-L-threonine => 4-Hydroxy-L-threonine + hydrogenphosphate  (cytosol)
   Genes: WP_002362683.1 or EFM7_RS11530

2. 4-Hydroxy-L-threonine decarboxylase
   4-Hydroxy-L-threonine + proton <=> 3-Aminopropane-1,2-diol + Carbon dioxide  (cytosol)
   Genes: WP_002413445.1

3. Erythrose 4-phosphate dehydrogenase, EC 1.2.1.72
   D-Erythrose 4-phosphate + Water + Nicotinamide adenine dinucleotide <=> 4-Phospho-D-erythronate + 2 proton + Nicotinamide adenine dinucleotide - reduced  (cytosol)
   Genes: 1111677.3.630.peg

4. Erythronate 4-phosphate (4per) dehydrogenase, EC 1.1.1.290
   4-Phospho-D-erythronate + Nicotinamide adenine dinucleotide <=> proton + Nicotinamide adenine dinucleotide - reduced + 2-Oxo-3-hydroxy-4-phosphobutanoate  (cytosol)
   Genes: 1111677.3.123_4.peg

5. Pyridoxamine Kinase, EC 2.7.1.35
   ATP + Pyridoxamine => ADP + proton + Pyridoxamine 5-phosphate  (cytosol)
   Genes: EFM7_RS11525 or WP_002359743.1

6. Pyridoxal Kinase, EC 2.7.1.35
   ATP + Pyridoxal => ADP + proton + Pyridoxal 5-phosphate  (cytosol)
   Genes: 1111677.3.1116_12.peg or 1111677.3.526_12.peg

7. Pyridoxine Kinase, EC 2.7.1.35
   ATP + Pyridoxine => ADP + proton + Pyridoxine 5-phosphate  (cytosol)
   Genes: EFM7_RS11525 or WP_002359743.1

Subsystem: Vitamin B6 metabolism